Ascorbate and aldarate metabolism in Phocaeicola coprocola DSM 17136
Subsystem of 470145.6 (emmamglass/ProbioticsAndWomensHealth), a genome-scale metabolic model of Phocaeicola coprocola DSM 17136. It holds 3 reactions and 4 genes.
The model file names no subsystems; reactions are grouped by the subsystem or pathway that their identifiers have in BiGG, VMH, KEGG or MetaCyc, so a group may be only a fragment of its pathway.
The model names genes by KEGG entries, such as add:HUW48_06260. These are probably homologs, not this organism's own genes.

reaction | equation | compartment | EC | gene rule | PMID
rxn32924_c: L-Gulono-1,4-lactone lactonohydrolase | L-Gulonolactone + H2O ⇌ Gulonate + H+ | cytosol | 3.1.1.17, 3.1.1.25 | add:HUW48_06260 | -
rxn07492_c: L-ascorbate 6-phosphate lactonase | L-Ascorbate 6-phosphate + H2O ⇌ 3-keto-L-gulonate-6-phosphate | cytosol | 3.1.1.- | pchi:PC41400_10985 | -
rxn07490_c: L-Galactose:Nad+ 1-Oxidoreductase | L-Galactose + NAD ⇌ L-Galactono-1,4-lactone + NADH + H+ | cytosol | 1.1.1.122, 1.1.1.316 | rhoz:GXP67_16440 or pbk:Back11_08380 | -